# Allantoin Degradation (Anaerobic) (SMP0645734)

Organism: Odoribacter splanchnicus DSM 20712
Category: Metabolite Pathway / Metabolic
Propagated by homology from SMP0002064

## Description
Allantoin can be degraded in anaerobic conditions. The first step involves allantoin being degraded by an allantoinase resulting in an allantoate. This compound in turn is metabolized by reacting with water and 2 hydrogen ions through an allantoate amidohydrolase resulting in the release of a carbon dioxide, ammonium and an S-ureidoglycine. The latter compund is further degrades through a S-ureidoglycine aminohydrolase resulting in the release of an ammonium and an S-ureidoglycolate. S-ureidoglycolate can be metabolized into oxalurate by two different reactions. The first reactions involves a NAD driven ureidoglycolate dehydrogenase resulting in the release of a hydrogen ion , an NADH and a oxalurate. On the other hand S-ureidoglycolate can react with NADP resulting in the release of an NADPH, a hydroge ion and an oxalurate. It is hypothesized that oxalurate can interact with a phosphate and release a a carbamoyl phosphate and an oxamate. The carbamoyl phosphate can be further degraded by reacting with an ADP, and a hydrogen ion through a carbamate kinase resulting in the release of an ammonium , ATP and carbon dioxide